One subsystem of C_beijerinckii_791 (DriesClose/Validation-PaRMMoSaHN), a genome-scale metabolic model of an organism or community that the file does not name: 6 reactions and 4 genes.

1. Trimethylaminoacetate:L-homosysteine S-methyltransferase, EC 2.1.1.5
   Homocysteine + BET → L-Methionine + Dimethylglycine  (cytosol)
   Genes: HFBJIN_07570

2. L-serine ammonia-lyase, EC 4.3.1.17, 4.2.1.13
   L-Serine → Pyruvate + NH3  (cytosol)
   Genes: HFBJIN_22905 and HFBJIN_22910

3. L-Serine hydro-lyase (deaminating), EC 4.3.1.17, 4.2.1.13
   L-Serine ⇌ H2O + Dehydroalanine  (cytosol)
   Genes: HFBJIN_22905 and HFBJIN_22910

4. 2-Aminoacrylate aminohydrolase, EC 4.3.1.17, 4.2.1.13
   H2O + Dehydroalanine → Pyruvate + NH3  (cytosol)
   Genes: HFBJIN_22905 and HFBJIN_22910

5. 5,10-Methylenetetrahydrofolate:glycine hydroxymethyltransferase, EC 2.1.2.1
   H2O + Glycine + 5-10-Methylenetetrahydrofolate ⇌ L-Serine + Tetrahydrofolate  (cytosol)
   Genes: HFBJIN_09645

6. 5,10-methylenetetrahydromethanopterin:glycine hydroxymethyltransferase, EC 2.1.2.1
   L-Serine + H4MPT → H2O + Glycine + 5,10-Methylenetetrahydromethanopterin  (cytosol)
   Genes: HFBJIN_09645

Genes: HFBJIN_22905, HFBJIN_22910, HFBJIN_09645, HFBJIN_07570

Subsystem: glycine betaine degradation I